Reactions with no subsystem in an organism or community that the file does not name (part 55 of 226)
Subsystem of Universal-model-MNXref-all (YunliEricHsieh/IMIC), a genome-scale metabolic model of an organism or community that the file does not name. It holds 64337 reactions.

14649. MNXR119153_c
   tellurite + a reduced unknown two electron carrier <-> elemental tellurium + Acceptor  (cytosol)

14650. MNXR108233_c
   Reduced acceptor + H2O2 <-> Acceptor + 2 H2O  (cytosol)

14651. MNXR108283_c
   3 Reduced acceptor + selenite <-> hydrogenselenide + 3 Acceptor + 3 H2O  (cytosol)

14652. MNXR117778_c
   glutathione + NADP(+) + hydrogenselenide <-> NADPH + glutathioselenol  (cytosol)

14653. MNXR112796_c
   glutathione + selenodiglutathione <-> glutathione disulfide + glutathioselenol  (cytosol)

14654. MNXR114911_c
   a hydroxy-fatty-acyl-[lipid] + glutathione disulfide + H2O <-> 2 glutathione + a hydroperoxy-fatty-acyl-[lipid]  (cytosol)

14655. MNXR111902_c
   ATP + glutathione + Glutathionylspermine <-> ADP + Bis(glutathionyl)spermine + phosphate  (cytosol)

14656. MNXR111903_c
   3 H(+) + ADP + Glutathionylaminopropylcadaverine + phosphate <-> ATP + glutathione + aminopropylcadaverine  (cytosol)

14657. MNXR112833_c
   H(+) + glutathione + aflatoxin B1 exo-8,9-epoxide <-> Aflatoxin B1exo-8,9-epoxide-GSH  (cytosol)

14658. MNXR114708_c
   2-glutathionyl-2-methylbut-3-en-1-ol <-> (3R)-3,4-epoxy-3-methylbut-1-ene + glutathione  (cytosol)

14659. MNXR121023_c
   H(+) + NADH + isoprene + O2 <-> (3R)-3,4-epoxy-3-methylbut-1-ene + NAD(+) + H2O  (cytosol)

14660. MNXR110215_c
   H(+) + NADH + O2 + (4R)-limonene <-> (4R)-limonene 1,2-epoxide + NAD(+) + H2O  (cytosol)

14661. MNXR149332_c
   (4R)-limonene 1,2-epoxide + H2O <-> (1S,2S,4R)-limonene-1,2-diol  (cytosol)

14662. MNXR110216_c
   H(+) + NADH + (1S,4R)-1-hydroxylimonen-2-one <-> (1S,2S,4R)-limonene-1,2-diol + NAD(+)  (cytosol)

14663. MNXR122834_c
   (1S,2S,4R)-limonene-1,2-diol <-> (4R)-limonene 1alpha,2alpha-epoxide + H2O  (cytosol)

14664. MNXR182338_c
   H(+) + O2 + NADPH + (4R)-limonene <-> NADP(+) + (4R)-limonene 1alpha,2alpha-epoxide + H2O  (cytosol)

14665. MNXR113489_c
   ecgonine methyl ester + NADP(+) <-> H(+) + NADPH + ecgonone methyl ester  (cytosol)

14666. MNXR122699_c
   4-(1-methyl-5-hydroxy-2-pyrrolidinyl)-3-oxobutanoate methyl ester <-> ecgonone methyl ester + H2O  (cytosol)

14667. MNXR177446_c
   ecgonine methyl ester <-> ecgonone methyl ester  (cytosol)

14668. MNXR113499_c
   H(+) + NADPH + 3-amino-2,3-dideoxy-scyllo-inosose <-> NADP(+) + 2-deoxy-scyllo-inosamine  (cytosol)

14669. MNXR113520_c
   pentalenolactone D + NADP(+) + H2O <-> H(+) + O2 + NADPH + 1-deoxy-11-oxopentalenate  (cytosol)

14670. MNXR113521_c
   neopentalenolactone D + NADP(+) + H2O <-> H(+) + O2 + NADPH + 1-deoxy-11-oxopentalenate  (cytosol)

14671. MNXR113522_c
   H(+) + NADH + 1-deoxy-11-oxopentalenate <-> NAD(+) + 1-deoxy-11beta-hydroxypentalenate  (cytosol)

14672. MNXR110225_c
   H(+) + NADH + trans-2,6-dimethyl-5-methylenehept-2-enoic acid <-> (2E)-5-isopropyl-2-methylhexa-2,5-dienal + NAD(+) + H2O  (cytosol)

14673. MNXR110247_c
   H(+) + NADH + dTDP-4-dehydro-6-deoxy-alpha-D-allose <-> dTDP-6-deoxy-alpha-D-allose + NAD(+)  (cytosol)

14674. MNXR113900_c
   H(+) + dTDP-4-dehydro-6-deoxy-alpha-D-allose + NADPH <-> NADP(+) + dTDP-6-deoxy-alpha-D-allose  (cytosol)

14675. MNXR113525_c
   2 an oxidized adrenodoxin + NADPH <-> NADP(+) + 2 a reduced adrenodoxin  (cytosol)

14676. MNXR113585_c
   H(+) + (+)-pinoresinol + NADPH <-> NADP(+) + (+)-lariciresinol  (cytosol)

14677. MNXR113586_c
   H(+) + (+)-lariciresinol + NADPH <-> NADP(+) + (-)-secoisolariciresinol  (cytosol)

14678. MNXR113587_c
   H(+) + NADPH + (-)-pinoresinol <-> NADP(+) + (-)-lariciresinol  (cytosol)

14679. MNXR113588_c
   H(+) + (-)-lariciresinol + NADPH <-> NADP(+) + (+)-secoisolariciresinol  (cytosol)

14680. MNXR113589_c
   H(+) + didehydroagroclavine + NADPH <-> agroclavine + NADP(+)  (cytosol)

14681. MNXR116915_c
   agroclavine + O2 + NADPH <-> NADP(+) + Elymoclavine + H2O  (cytosol)

14682. MNXR118115_c
   elymoclavine aldehyde + NADP(+) + 2 H2O <-> 2 H(+) + Elymoclavine + O2 + NADPH  (cytosol)

14683. MNXR149112_c
   4-(3-methylbut-2-enyl)-L-tryptophan <-> Elymoclavine  (cytosol)

14684. MNXR149113_c
   4-(3-methylbut-2-enyl)-L-tryptophan <-> Elymoclavine + H2O  (cytosol)

14685. MNXR176017_c
   Elymoclavine + O2 <-> paspalate + H2O  (cytosol)

14686. MNXR116901_c
   elymoclavine aldehyde + O2 + NADPH <-> NADP(+) + paspalate + H2O  (cytosol)

14687. MNXR113665_c
   H(+) + norsolorinic acid + NADPH <-> NADP(+) + (1'S)-averantin  (cytosol)

14688. MNXR113682_c
   2,3-bis-O-(phytanyl)-sn-glycerol 1-phosphate + 8 NADP(+) <-> 8 H(+) + 8 NADPH + 2,3-bis-O-(geranylgeranyl)-sn-glycerol 1-phosphate  (cytosol)

14689. MNXR113681_c
   8 H(+) + 8 NADH + 2,3-bis-O-(geranylgeranyl)-sn-glycerol 1-phosphate <-> 2,3-bis-O-(phytanyl)-sn-glycerol 1-phosphate + 8 NAD(+)  (cytosol)

14690. MNXR113687_c
   Reduced acceptor + 2,3-bis-O-(geranylgeranyl)-sn-glycerol 1-phosphate <-> 2,3-bis-O-(phytanyl)-sn-glycerol 1-phosphate + Acceptor  (cytosol)

14691. MNXR118669_c
   H(+) + CTP + 2,3-bis-O-(phytanyl)-sn-glycerol 1-phosphate <-> diphosphate + CDP-2,3-bis-O-(phytanyl)-sn-glycerol  (cytosol)

14692. MNXR113782_c
   H(+) + CMP + 2,3-bis-O-phytanyl-sn-glycero-3-phospho-L-serine <-> CDP-2,3-bis-O-(phytanyl)-sn-glycerol + L-serine  (cytosol)

14693. MNXR150853_c
   H(+) + CMP + saturated 1-archaetidyl-1D-myo-inositol 3-phosphate <-> 1D-myo-inositol 3-phosphate + CDP-2,3-bis-O-(phytanyl)-sn-glycerol  (cytosol)

14694. MNXR137288_c
   1D-myo-inositol 3-phosphate + Ceramide II <-> inositol-phosphoryl-P-ceramide + H2O  (cytosol)

14695. MNXR137168_c
   Ceramide II + 1-Phosphatidyl-myo-inositol <-> inositol-phosphoryl-P-ceramide  (cytosol)

14696. MNXR137286_c
   1-phosphatidyl-P-myo-inositol + Ceramide II <-> 1,2-Diacyl-sn-glycerol + inositol-phosphoryl-P-ceramide  (cytosol)

14697. MNXR136921_c
   generic acyl-coa for triacylglycerols + 1,2-Diacyl-sn-glycerol <-> CoA + Triglyceride  (cytosol)

14698. MNXR135083_c
   3 CoA + Triglyceride <-> 3 Acyl-CoA + glycerol  (cytosol)

14699. MNXR126645_c
   ergosteryl ester + CoA <-> Acyl-CoA + ergosterol  (cytosol)

14700. MNXR137350_c
   acyl-acid + CoA <-> Acyl-CoA  (cytosol)

14701. MNXR137898_c
   CoA + Tropine ester <-> Acyl-CoA + tropine  (cytosol)

14702. MNXR145335_c
   acetyl-CoA + Acyl-CoA <-> 3-Oxoacyl-CoA + CoA  (cytosol)

14703. MNXR145167_c
   NADH + 3-Oxoacyl-CoA <-> a (3S)-3-hydroxyacyl-CoA + NAD(+)  (cytosol)

14704. MNXR147746_c
   trans-2,3-Dehydroacyl-CoA + H2O <-> a (3S)-3-hydroxyacyl-CoA  (cytosol)

14705. MNXR147748_c
   trans-2-Enoyl-CoA + H2O <-> a (3S)-3-hydroxyacyl-CoA  (cytosol)

14706. MNXR165778_c
   a (2E)-enoyl-CoA + H2O <-> a (3S)-3-hydroxyacyl-CoA  (cytosol)

14707. MNXR166208_c
   NADH + a 3-oxoacyl-CoA <-> a (3S)-3-hydroxyacyl-CoA + NAD(+)  (cytosol)

14708. MNXR166946_c
   a (3S)-3-hydroxyacyl-CoA <-> a (3R)-3-hydroxyacyl-CoA  (cytosol)

14709. MNXR147413_c
   3-Oxoacyl-CoA + NADPH <-> NADP(+) + a (3R)-3-hydroxyacyl-CoA  (cytosol)

14710. MNXR113705_c
   H(+) + 3-Geranylgeranylindole + O2 + NADPH <-> 10,11-Epoxy-3-geranylgeranylindole + NADP(+) + H2O  (cytosol)

14711. MNXR113707_c
   10,11-Epoxy-3-geranylgeranylindole <-> Emindole SB  (cytosol)

14712. MNXR113706_c
   H(+) + Emindole SB + O2 + NADPH <-> 14,15-Epoxyemindole SB + NADP(+) + H2O  (cytosol)

14713. MNXR113708_c
   14,15-Epoxyemindole SB <-> Paspaline  (cytosol)

14714. MNXR119404_c
   Paspaline + 4 a reduced flavin + 4 O2 <-> beta-PC-M6 + formate + 4 an oxidized flavin + 5 H2O  (cytosol)

14715. MNXR113710_c
   H(+) + 12-Demethyl-11,12-dehydropaspaline + O2 + NADPH <-> beta-PC-M6 + NADP(+) + H2O  (cytosol)

14716. MNXR150803_c
   13-Desoxypaxilline + NADP(+) + 2 H2O <-> H(+) + beta-PC-M6 + O2 + NADPH  (cytosol)

14717. MNXR150804_c
   13-Desoxypaxilline + an oxidized flavin + 2 H2O <-> beta-PC-M6 + a reduced flavin + O2  (cytosol)

14718. MNXR184397_c
   Paspaline + 4 Reduced flavin + 4 O2 <-> beta-PC-M6 + formate + 4 Flavin + 5 H2O  (cytosol)

14719. MNXR184699_c
   13-Desoxypaxilline + Flavin + 2 H2O <-> beta-PC-M6 + Reduced flavin + O2  (cytosol)

14720. MNXR184034_c
   a 14alpha-methyl steroid + Reduced flavin + O2 <-> Flavin + a 14alpha-hydroxymethylsteroid + H2O  (cytosol)

14721. MNXR184037_c
   CO2 + (E)-4-hydroxyphenylacetaldehyde oxime + 2 Flavin + 3 H2O <-> 2 Reduced flavin + 2 O2 + L-tyrosine  (cytosol)

14722. MNXR184044_c
   Reduced flavin + gibberellin A12 + O2 <-> Flavin + 16alpha, 17-epoxy GA12 + H2O  (cytosol)

14723. MNXR184062_c
   Terpendole I + 2 Flavin + 2 H2O <-> terpendole B + 2 Reduced flavin + 2 O2  (cytosol)

14724. MNXR119740_c
   Terpendole G + a reduced flavin + O2 <-> terpendole B + formate + an oxidized flavin + H2O  (cytosol)

14725. MNXR119741_c
   Terpendole I + 2 an oxidized flavin + 2 H2O <-> terpendole B + 2 a reduced flavin + 2 O2  (cytosol)

14726. MNXR164435_c
   Terpendole E + 3 a reduced flavin + 3 O2 <-> terpendole B + formate + 3 an oxidized flavin + 4 H2O  (cytosol)

14727. MNXR184341_c
   Terpendole G + Reduced flavin + O2 <-> terpendole B + formate + Flavin + H2O  (cytosol)

14728. MNXR187084_c
   Terpendole E + 3 Reduced flavin + 3 O2 <-> terpendole B + formate + 3 Flavin + 4 H2O  (cytosol)

14729. MNXR113725_c
   3 H(+) + Terpendole E + 4 O2 + 4 NADPH <-> 13-Desoxyterpendole I + formate + 4 NADP(+) + 5 H2O  (cytosol)

14730. MNXR113717_c
   H(+) + 13-Desoxyterpendole I + O2 + NADPH <-> Terpendole I + NADP(+) + H2O  (cytosol)

14731. MNXR113726_c
   3 H(+) + 12-Demethyl-11,12-dehydropaspaline + 3 O2 + 3 NADPH <-> Terpendole I + 3 NADP(+) + 3 H2O  (cytosol)

14732. MNXR150815_c
   2 diphosphate + 20,21-Diprenylterpendole I <-> Terpendole I + 2 dimethylallyl diphosphate  (cytosol)

14733. MNXR150821_c
   Terpendole I + dimethylallyl diphosphate <-> diphosphate + terpendole J  (cytosol)

14734. MNXR150823_c
   H(+) + terpendole J + O2 + NADPH <-> terpendole C + NADP(+) + 2 H2O  (cytosol)

14735. MNXR113729_c
   terpendole K <-> terpendole C  (cytosol)

14736. MNXR150824_c
   terpendole J + a reduced flavin + O2 <-> terpendole C + an oxidized flavin + 2 H2O  (cytosol)

14737. MNXR150825_c
   terpendole C + 2 dimethylallyl diphosphate <-> 2 diphosphate + 20,21-Diprenylterpendole C  (cytosol)

14738. MNXR150900_c
   Lolitrem B + 3 NADP(+) + 4 H2O <-> 3 H(+) + 20,21-Diprenylterpendole C + 3 O2 + 3 NADPH  (cytosol)

14739. MNXR186947_c
   terpendole J + Reduced flavin + O2 <-> terpendole C + Flavin + 2 H2O  (cytosol)

14740. MNXR184065_c
   N(6)-(dimethylallyl)adenosine 5'-phosphate + Reduced flavin + O2 <-> 9-ribosyl-trans-zeatin 5'-phosphate + Flavin + H2O  (cytosol)

14741. MNXR184069_c
   testosterone + Reduced flavin + O2 <-> 6beta-Hydroxytestosterone + Flavin + H2O  (cytosol)

14742. MNXR184085_c
   CO2 + (E)-5-(methylsulfanyl)pentanal oxime + 2 Flavin + 3 H2O <-> 2 Reduced flavin + L-dihomomethionine + 2 O2  (cytosol)

14743. MNXR184103_c
   Paspaline + Reduced flavin + O2 <-> Terpendole E + Flavin + H2O  (cytosol)

14744. MNXR113747_c
   Terpendole E <-> Terpendole G  (cytosol)

14745. MNXR113748_c
   Terpendole B <-> Terpendole G  (cytosol)

14746. MNXR119739_c
   Terpendole G + an oxidized flavin + 2 H2O <-> terpendole F + a reduced flavin + O2  (cytosol)

14747. MNXR119738_c
   Terpendole E + a reduced flavin + O2 <-> terpendole F + an oxidized flavin + H2O  (cytosol)

14748. MNXR185659_c
   Terpendole G + Flavin + 2 H2O <-> terpendole F + Reduced flavin + O2  (cytosol)

14749. MNXR186856_c
   Terpendole E + Reduced flavin + O2 <-> terpendole F + Flavin + H2O  (cytosol)

14750. MNXR184108_c
   3-methylphenol + Reduced flavin + O2 <-> 3-hydroxybenzyl alcohol + Flavin + H2O  (cytosol)

14751. MNXR194325_c
   acetyl-CoA + 3-hydroxybenzyl alcohol <-> 3-hydroxy-benzyl acetate + CoA  (cytosol)

14752. MNXR194326_c
   benzoyl-CoA + 3-hydroxybenzyl alcohol <-> 3-hydroxy-benzyl benzoate + CoA  (cytosol)

14753. MNXR184111_c
   (S)-tetrahydrocolumbamine + Reduced flavin + O2 <-> (S)-canadine + Flavin + 2 H2O  (cytosol)

14754. MNXR107796_c
   berberine + 2 H2O2 <-> H(+) + (S)-canadine + 2 O2  (cytosol)

14755. MNXR148708_c
   (S)-tetrahydrocolumbamine + [Reduced NADPH---hemoprotein reductase] + O2 <-> (S)-canadine + [Oxidized NADPH---hemoprotein reductase] + 2 H2O  (cytosol)

14756. MNXR148709_c
   (S)-tetrahydrocolumbamine + a reduced flavin + O2 <-> (S)-canadine + an oxidized flavin + 2 H2O  (cytosol)

14757. MNXR148710_c
   H(+) + (S)-tetrahydrocolumbamine + O2 + NADPH <-> (S)-canadine + NADP(+) + 2 H2O  (cytosol)

14758. MNXR113759_c
   H(+) + 2'-dehydrokanamycin A + NADPH <-> NADP(+) + kanamycin A  (cytosol)

14759. MNXR107219_c
   H(+) + ADP + kanamycin 3'-phosphate <-> ATP + kanamycin A  (cytosol)

14760. MNXR113766_c
   H(+) + UDP + kanamycin A <-> UDP-alpha-D-kanosamine + 2'-deamino-2'-hydroxyneamine  (cytosol)

14761. MNXR110373_c
   alpha-D-kanosamine <-> UDP-alpha-D-kanosamine  (cytosol)

14762. MNXR113767_c
   H(+) + UDP + kanamycin B <-> neamine + UDP-alpha-D-kanosamine  (cytosol)

14763. MNXR130349_c
   neamine + ATP <-> Neamine phosphate + ADP  (cytosol)

14764. MNXR130517_c
   acetyl-CoA + neamine <-> N3'-Acetylneamine + CoA  (cytosol)

14765. MNXR133299_c
   neamine + ATP <-> Neamine 3'-phosphate + ADP  (cytosol)

14766. MNXR133300_c
   neamine + adenosine 5'-[gamma-thio]triphosphate <-> Neamine 3'-(gamma-S)phosphate + ADP  (cytosol)

14767. MNXR173604_c
   6'-oxoparomamine + L-glutamine <-> 2-oxoglutaramate + neamine  (cytosol)

14768. MNXR119519_c
   2-oxoglutaramate + L-methionine <-> 4-methylsulfanyl-2-oxobutanoate + L-glutamine  (cytosol)

14769. MNXR116183_c
   a proteinogenic amino acid + 4-methylsulfanyl-2-oxobutanoate <-> oxalo group + L-methionine  (cytosol)

14770. MNXR115999_c
   a proteinogenic amino acid + O2 + H2O <-> NH4(+) + oxalo group + H2O2  (cytosol)

14771. MNXR109682_c
   urea-1-carboxylate + NH4(+) <-> biuret + H2O  (cytosol)

14772. MNXR109681_c
   cyanurate + 2 H2O <-> H(+) + biuret + hydrogencarbonate  (cytosol)

14773. MNXR110977_c
   cyanurate + H2O <-> CO2 + biuret  (cytosol)

14774. MNXR134580_c
   urea + CO2 + NH4(+) <-> H(+) + biuret + H2O  (cytosol)

14775. MNXR163784_c
   CO2 + biuret <-> H(+) + 1-carboxybiuret  (cytosol)

14776. MNXR163782_c
   cyanurate + H2O <-> H(+) + 1-carboxybiuret  (cytosol)

14777. MNXR171213_c
   NH4(+) + urea-1,3-dicarboxylate <-> 1-carboxybiuret + H2O  (cytosol)

14778. MNXR111053_c
   5-amino-1-(5-phospho-beta-D-ribosyl)imidazole + ATP + hydrogencarbonate <-> 2 H(+) + ADP + 5-carboxyamino-1-(5-phospho-D-ribosyl)imidazole + phosphate  (cytosol)

14779. MNXR136936_c
   5-amino-1-(5-phospho-beta-D-ribosyl)imidazole + CO2 + ATP + H2O <-> 3 H(+) + ADP + 5-carboxyamino-1-(5-phospho-D-ribosyl)imidazole + phosphate  (cytosol)

14780. MNXR95645_c
   H(+) + 5-carboxyamino-1-(5-phospho-D-ribosyl)imidazole <-> 5-amino-1-(5-phospho-D-ribosyl)imidazole-4-carboxylate  (cytosol)

14781. MNXR108735_c
   5-amino-1-(5-phospho-beta-D-ribosyl)imidazole + CO2 <-> H(+) + 5-amino-1-(5-phospho-D-ribosyl)imidazole-4-carboxylate  (cytosol)

14782. MNXR134814_c
   5-amino-1-(5-phospho-beta-D-ribosyl)imidazole + ATP + hydrogencarbonate <-> H(+) + ADP + 5-amino-1-(5-phospho-D-ribosyl)imidazole-4-carboxylate + phosphate  (cytosol)

14783. MNXR136160_c
   5-amino-1-(5-phospho-beta-D-ribosyl)imidazole + CO2 + ATP + H2O <-> 2 H(+) + ADP + 5-amino-1-(5-phospho-D-ribosyl)imidazole-4-carboxylate + phosphate  (cytosol)

14784. MNXR154516_c
   5-Carboxyamino-1-(5-phospho-D-ribosyl)imidazole <-> 5-amino-1-(5-phospho-D-ribosyl)imidazole-4-carboxylate  (cytosol)

14785. MNXR180532_c
   CO2 + ATP + Chloroplastice 5-Aminoimidazole Ribonucleotide + H2O <-> ADP + 5-amino-1-(5-phospho-D-ribosyl)imidazole-4-carboxylate + phosphate  (cytosol)

14786. MNXR192576_c
   2 H(+) + (2S)-2-[5-amino-1-(5-phospho-beta-D-ribosyl)imidazole-4-carboxamido]succinate + ADP + phosphate <-> L-aspartate + ATP + 5-amino-1-(5-phospho-D-ribosyl)imidazole-4-carboxylate  (cytosol)

14787. MNXR115441_c
   a proteinogenic amino acid + L-aspartate <-> a dipetide with an N-terminal L-aspartate + H2O  (cytosol)

14788. MNXR115636_c
   L-aspartate + ATP + a tRNAAsx <-> diphosphate + AMP + an L-aspartyl-[tRNAAsx]  (cytosol)

14789. MNXR153045_c
   L-aspartate + ATP + tRNAAsn <-> diphosphate + AMP + an L-aspartyl-[tRNAAsx]  (cytosol)

14790. MNXR164582_c
   ATP + an L-aspartyl-[tRNAAsx] <-> ADP + a 4-phosphooxy-L-aspartyl-[tRNAAsn]  (cytosol)

14791. MNXR115644_c
   cyanophycin + L-aspartate + ATP <-> ADP + [cyanophycin]-L-aspartate + phosphate  (cytosol)

14792. MNXR115645_c
   cyanophycin + ADP + phosphate <-> ATP + [cyanophycin]-L-aspartate + L-arginine  (cytosol)

14793. MNXR114192_c
   6 H(+) + 5 diphosphate + L-4-Hydroxyphenylglycyl-L-arginine + nocardicin G + 5 AMP <-> 3 L-4-hydroxyphenylglycine + 5 ATP + L-serine + L-arginine + H2O  (cytosol)

14794. MNXR121189_c
   5 H(+) + 5 diphosphate + L-4-hydroxyphenylglycine-L-arginyl-D-4-hydroxyphenylglycine-L-seryl-L 4-hydroxyphenylglycine + 5 AMP <-> 3 L-4-hydroxyphenylglycine + 5 ATP + L-serine + L-arginine + H2O  (cytosol)

14795. MNXR104309_c
   diphosphate + AMP + Ser-tRNA(Sec) polyanion <-> ATP + L-serine + TRNA(SeCys)  (cytosol)

14796. MNXR104344_c
   2-aminoprop-2-enoate + H2O <-> L-serine  (cytosol)

14797. MNXR106591_c
   H(+) + O-phospho-L-serine + phosphate <-> diphosphate + L-serine  (cytosol)

14798. MNXR111783_c
   diphosphate + AMP + Ser-tRNA(Sec) polyanion <-> ATP + L-serine + a tRNAsec  (cytosol)

14799. MNXR114289_c
   CO2 + aminoacetaldehyde + NADPH <-> NADP(+) + L-serine  (cytosol)

14800. MNXR113760_c
   H(+) + 2-chloroacrylate + NADPH <-> NADP(+) + (S)-2-chloropropanoate  (cytosol)

14801. MNXR113765_c
   H(+) + 3-Oxosteroid + NADPH <-> NADP(+) + 3alpha-Hydroxysteroid  (cytosol)

14802. MNXR113771_c
   Aldopyranose + NADP(+) <-> Aldono-1,5-lactone + NADPH  (cytosol)

14803. MNXR113770_c
   NADH + Aldono-1,5-lactone <-> Aldopyranose + NAD(+)  (cytosol)

14804. MNXR110576_c
   H(+) + NADH + 1,2,4-trichlorobenzene + O2 <-> (1S,2R)-3,4,6-trichlorocyclohexa-3,5-diene-1,2-diol + NAD(+)  (cytosol)

14805. MNXR110577_c
   2 H(+) + NADH + 3,4,6-trichlorocatechol <-> (1S,2R)-3,4,6-trichlorocyclohexa-3,5-diene-1,2-diol + NAD(+)  (cytosol)

14806. MNXR110595_c
   H(+) + NADH + chlorobenzene + O2 <-> (1R,2R)-3-chlorocyclohexa-3,5-diene-1,2-diol + NAD(+)  (cytosol)

14807. MNXR110596_c
   H(+) + NADH + 3-chlorocatechol <-> (1R,2R)-3-chlorocyclohexa-3,5-diene-1,2-diol + NAD(+)  (cytosol)

14808. MNXR110611_c
   H(+) + NADH + bisphenol A + O2 <-> 1,2-bis(4-hydroxyphenyl)propan-2-ol + NAD(+) + H2O  (cytosol)

14809. MNXR120903_c
   H(+) + bisphenol A + O2 + NADPH <-> NADP(+) + 1,2-bis(4-hydroxyphenyl)propan-2-ol + H2O  (cytosol)

14810. MNXR113817_c
   versicolorin A + NADP(+) + 2 H2O <-> H(+) + O2 + NADPH + versicolorin B  (cytosol)

14811. MNXR113818_c
   Dihydrodemethylsterigmatocystin <-> versicolorin B  (cytosol)

14812. MNXR122843_c
   H(+) + versicolorin A + NADPH <-> NADP(+) + versicolorin B  (cytosol)

14813. MNXR113942_c
   2 H(+) + (R)-glycerate + NADPH <-> D-glyceraldehyde + NADP(+) + H2O  (cytosol)

14814. MNXR113434_c
   beta-D-fructose 1-phosphate + methylglyoxal <-> 1-deoxy-D-threo-hexo-2,5-diulose 6-phosphate + D-glyceraldehyde  (cytosol)

14815. MNXR116297_c
   beta-D-fructose 1,6-bisphosphate + methylglyoxal <-> 1-deoxy-D-threo-hexo-2,5-diulose 6-phosphate + D-glyceraldehyde 3-phosphate  (cytosol)

14816. MNXR153369_c
   2 H(+) + beta-D-fructose 1,6-bisphosphate + methylglyoxal <-> 1-deoxy-D-threo-hexo-2,5-diulose 6-phosphate + glyceraldehyde 3-phosphate  (cytosol)

14817. MNXR97486_c
   NADH + 1-deoxy-D-threo-hexo-2,5-diulose 6-phosphate <-> 6-deoxy-5-ketomannitol 1-phosphate + NAD(+)  (cytosol)

14818. MNXR153371_c
   L-aspartate 4-semialdehyde + 6-deoxy-5-ketomannitol 1-phosphate <-> 3,7-dideoxy-D-threo-hepto-2-amino-6-ulosonate + glyceraldehyde 3-phosphate  (cytosol)

14819. MNXR153372_c
   L-aspartate 4-semialdehyde + 6-deoxy-5-ketomannitol 1-phosphate <-> 3,7-dideoxy-D-threo-hepto-2-amino-6-ulosonate + D-glyceraldehyde 3-phosphate  (cytosol)

14820. MNXR97689_c
   NADH + 3,7-dideoxy-D-threo-hepto-2,6-diulosonate + NH4(+) <-> 3,7-dideoxy-D-threo-hepto-2-amino-6-ulosonate + NAD(+) + H2O  (cytosol)

14821. MNXR110612_c
   H(+) + NADH + bisphenol A + O2 <-> 2,2-bis(4-hydroxyphenyl)-1-propanol + NAD(+) + H2O  (cytosol)

14822. MNXR110615_c
   2,2-bis(4-hydroxyphenyl)-1-propanol <-> 2,2-bis(4-hydroxyphenyl)propanoic acid  (cytosol)

14823. MNXR134760_c
   2,2-bis(4-hydroxyphenyl)-1-propanol + O2 <-> 2,2-bis(4-hydroxyphenyl)propanoic acid + H2O  (cytosol)

14824. MNXR110634_c
   H(+) + NADH + 1-methylnaphthalene + O2 <-> cis-1,2-Dihydroxy-1,2-dihydro-8-methylnaphthalene + NAD(+)  (cytosol)

14825. MNXR110635_c
   H(+) + NADH + 8-methylnaphthalene-1,2-diol <-> cis-1,2-Dihydroxy-1,2-dihydro-8-methylnaphthalene + NAD(+)  (cytosol)

14826. MNXR110639_c
   H(+) + NADH + 3-methylsalicylic acid <-> 3-methylsalicylaldehyde + NAD(+) + H2O  (cytosol)

14827. MNXR143597_c
   H(+) + pyruvate + 3-methylsalicylaldehyde <-> 2-hydroxy-3-methylbenzylidenepyruvic acid + H2O  (cytosol)

14828. MNXR143596_c
   2-Hydroxy-8-methylchromene-2-carboxylate <-> 2-hydroxy-3-methylbenzylidenepyruvic acid  (cytosol)

14829. MNXR110640_c
   3-methylcatechol + CO2 + NAD(+) + H2O <-> H(+) + NADH + 3-methylsalicylic acid + O2  (cytosol)

14830. MNXR110641_c
   H(+) + NADH + 1-methylnaphthalene + O2 <-> (1-naphthyl)methanol + NAD(+) + H2O  (cytosol)

14831. MNXR110642_c
   H(+) + NADH + 1-naphthaldehyde <-> (1-naphthyl)methanol + NAD(+)  (cytosol)

14832. MNXR130081_c
   H(+) + 1-naphthaldehyde + NADPH <-> NADP(+) + (1-naphthyl)methanol  (cytosol)

14833. MNXR113960_c
   H(+) + alpha-NADPH + O2 <-> NADP(+) + H2O2  (cytosol)

14834. MNXR113961_c
   (R)-mandelonitrile + NADP(+) + 2 H2O <-> H(+) + (Z)-phenylacetaldehyde oxime + O2 + NADPH  (cytosol)

14835. MNXR111239_c
   (Z)-phenylacetaldehyde oxime <-> phenylacetonitrile + H2O  (cytosol)

14836. MNXR111437_c
   2-phenylacetamide <-> phenylacetonitrile + H2O  (cytosol)

14837. MNXR117294_c
   sulfur + phenylacetonitrile + sulfate <-> 2-benzyl-thiohydroximate-O-sulfate  (cytosol)

14838. MNXR117293_c
   H(+) + D-glucose + 2-benzyl-thiohydroximate-O-sulfate <-> glucotropeolin + H2O  (cytosol)

14839. MNXR176248_c
   H(+) + beta-D-glucose + 2-benzyl-thiohydroximate-O-sulfate <-> glucotropeolin + H2O  (cytosol)

14840. MNXR117295_c
   benzyl thiocyanate + sulfate <-> 2-benzyl-thiohydroximate-O-sulfate  (cytosol)

14841. MNXR117296_c
   benzyl isothiocyanate + sulfate <-> 2-benzyl-thiohydroximate-O-sulfate  (cytosol)

14842. MNXR176249_c
   phenylacetonitrile + elemental sulfur + sulfate <-> 2-benzyl-thiohydroximate-O-sulfate  (cytosol)

14843. MNXR121404_c
   (R)-mandelonitrile + an oxidized flavin + H2O <-> phenylacetonitrile + a reduced flavin + O2  (cytosol)

14844. MNXR150089_c
   phenylacetonitrile + 2 H2O <-> NH4(+) + 2-phenylacetate  (cytosol)

14845. MNXR109688_c
   H(+) + 6-chloro-1,3,5-triazine-2,4-diamine + H2O <-> 4-amino-6-chloro-1,3,5-triazin-2-ol + NH4(+)  (cytosol)

14846. MNXR139487_c
   H(+) + ammelide + chloride <-> 4-amino-6-chloro-1,3,5-triazin-2-ol + H2O  (cytosol)

14847. MNXR142117_c
   ammelide <-> 4-amino-6-chloro-1,3,5-triazin-2-ol + H2O  (cytosol)

14848. MNXR109700_c
   benzoyl-CoA + NH4(+) <-> anthraniloyl-CoA  (cytosol)

14849. MNXR113916_c
   2-heptyl-4(1H)-quinolone + CO2 + CoA + H2O <-> anthraniloyl-CoA + 3-oxodecanoic acid  (cytosol)

14850. MNXR114001_c
   anthraniloyl-CoA + methanol <-> O-methyl anthranilate + CoA  (cytosol)

14851. MNXR119080_c
   2 H(+) + 2 malonyl-CoA + anthraniloyl-CoA <-> 3 CO2 + 2-Methylquinolin-4-ol + 3 CoA  (cytosol)

14852. MNXR119081_c
   (2E,6E)-farnesyl diphosphate + 2-Methylquinolin-4-ol <-> diphosphate + Aurachin D  (cytosol)

14853. MNXR119082_c
   9'-hydroxy-aurachin D + NADP(+) + H2O <-> H(+) + Aurachin D + O2 + NADPH  (cytosol)

14854. MNXR119085_c
   H(+) + Aurachin D + O2 + NADPH <-> aurachin C + NADP(+) + H2O  (cytosol)

14855. MNXR114679_c
   H(+) + NADH + aurachin C + O2 <-> 4-hydroxy-2-methyl-3-oxo-[(2E,6E)-farnesyl]-3,4-dihydroquinoline 1-oxide + NAD(+) + H2O  (cytosol)

14856. MNXR114448_c
   NADH + 4-hydroxy-2-methyl-3-oxo-[(2E,6E)-farnesyl]-3,4-dihydroquinoline 1-oxide <-> aurachin B + NAD(+) + H2O  (cytosol)

14857. MNXR163620_c
   2 H(+) + aurachin B + O2 + NADPH <-> Aurachin B epoxide + NADP(+) + H2O  (cytosol)

14858. MNXR119087_c
   Aurachin B epoxide <-> Aurachin A  (cytosol)

14859. MNXR163621_c
   2 H(+) + NADH + aurachin B + O2 <-> Aurachin B epoxide + NAD(+) + H2O  (cytosol)

14860. MNXR110643_c
   2 H(+) + NADH + 1-naphthoate <-> 1-naphthaldehyde + NAD(+) + H2O  (cytosol)

14861. MNXR122132_c
   H(+) + 1-naphthoate + H2O2 <-> 1-naphthaldehyde + O2 + H2O  (cytosol)

14862. MNXR179521_c
   1-naphthaldehyde + O2 <-> 1-naphthoate + H2O2  (cytosol)

14863. MNXR110644_c
   2 H(+) + NADH + 1-naphthoate + O2 <-> cis-1,2-Dihydroxy-1,2-dihydro-8-carboxynaphthalene + NAD(+)  (cytosol)

14864. MNXR110645_c
   1,2-Dihydroxy-8-carboxynaphthalene <-> cis-1,2-Dihydroxy-1,2-dihydro-8-carboxynaphthalene  (cytosol)

14865. MNXR110651_c
   H(+) + NADH + 2-methylnaphthalene + O2 <-> (2-naphthyl)methanol + NAD(+) + H2O  (cytosol)

14866. MNXR110652_c
   H(+) + NADH + 2-naphthaldehyde <-> (2-naphthyl)methanol + NAD(+)  (cytosol)

14867. MNXR110655_c
   H(+) + NADH + (2-naphthyl)methanol + O2 <-> cis-1,2-Dihydroxy-1,2-dihydro-7-hydroxymethylnaphthalene + NAD(+)  (cytosol)

14868. MNXR110656_c
   H(+) + NADH + 1,2-Dihydroxy-7-hydroxymethylnaphthalene <-> cis-1,2-Dihydroxy-1,2-dihydro-7-hydroxymethylnaphthalene + NAD(+)  (cytosol)

14869. MNXR110653_c
   H(+) + NADH + 2-naphthoic acid <-> 2-naphthaldehyde + NAD(+) + H2O  (cytosol)

14870. MNXR110654_c
   4-formylsalicylic acid <-> 2-naphthaldehyde  (cytosol)

14871. MNXR130068_c
   H(+) + 2-naphthaldehyde + NADPH <-> (2-naphthyl)methanol + NADP(+)  (cytosol)

14872. MNXR180025_c
   NADH + ADP + 2-methylnaphthalene + O2 <-> (2-naphthyl)methanol + NAD(+) + H2O  (cytosol)

14873. MNXR110660_c
   H(+) + NADH + 4-hydroxymethylsalicylic acid <-> 4-hydroxymethylsalicylaldehyde + NAD(+) + H2O  (cytosol)

14874. MNXR110661_c
   4-Hydroxymethylcatechol + CO2 + NAD(+) + H2O <-> H(+) + NADH + 4-hydroxymethylsalicylic acid + O2  (cytosol)

14875. MNXR110662_c
   H(+) + NADH + 2-methylnaphthalene + O2 <-> cis-1,2-Dihydroxy-1,2-dihydro-7-methylnaphthalene + NAD(+)  (cytosol)

14876. MNXR110663_c
   cis-1,2-Dihydroxy-1,2-dihydro-7-methylnaphthalene <-> 4-methylsalicylic acid  (cytosol)

14877. MNXR110664_c
   H(+) + NADH + 4-methylsalicylic acid + O2 <-> CO2 + NAD(+) + 4-methylcatechol + H2O  (cytosol)

14878. MNXR110841_c
   H(+) + NADH + 3''-deamino-3''-oxonicotianamine <-> 2'-deoxymugineate + NAD(+)  (cytosol)

14879. MNXR121388_c
   avenate A <-> 2'-deoxymugineate + H2O  (cytosol)

14880. MNXR182674_c
   3''-deamino-3''-oxonicotianamine + NADP(+) <-> 2'-deoxymugineate + NADPH  (cytosol)

14881. MNXR182675_c
   NADH + 2'-deoxymugineate <-> 3''-deamino-3''-oxonicotianamine + NAD(+)  (cytosol)

14882. MNXR110847_c
   NADH + a D-threo-aldono-1,5-lactone <-> NAD(+) + a D-threo-aldose  (cytosol)

14883. MNXR111008_c
   2 H(+) + NADH + (S)-usnate <-> (6R)-2-acetyl-6-(3-acetyl-2,4,6-trihydroxy-5-methylphenyl)-3-hydroxy-6-methylcyclohexa-2,4-dien-1-one + NAD(+)  (cytosol)

14884. MNXR111014_c
   2 NADH + 3-hydroxy-2-phenylchromenylium <-> 2,3-cis-2R,3R-Flavan-3-ol + 2 NAD(+)  (cytosol)

14885. MNXR135546_c
   2 NADH + an anthocyanidin <-> 2,3-cis-2R,3R-Flavan-3-ol + 2 NAD(+)  (cytosol)

14886. MNXR135547_c
   2 NADP(+) + 2,3-cis-2R,3R-Flavan-3-ol <-> an anthocyanidin + 2 NADPH  (cytosol)

14887. MNXR182949_c
   UDP + Anthocyanidin 3-O-beta-D-glucoside <-> UDP-alpha-D-glucose + an anthocyanidin  (cytosol)

14888. MNXR157767_c
   UDP + R1 glucosyl glucosyl glucosyl inner core oligosaccharide lipid A <-> UDP-alpha-D-glucose + R1 glucosyl glucosyl inner core oligosaccharide lipid A  (cytosol)

14889. MNXR157768_c
   UDP + R1 glucosyl glucosyl glucosyl inner core oligosaccharide lipid A with laurate <-> UDP-alpha-D-glucose + R1 glucosyl glucosyl inner core oligosaccharide lipid A with laurate  (cytosol)

14890. MNXR157772_c
   Galactosyl-glucosyl-inner-core-oligosaccharide-lipid-A min + UDP-alpha-D-glucose <-> Glucosyl-galactosyl-glucosyl-inner-core-oligosaccharide-lipid-A min + UDP  (cytosol)

14891. MNXR157773_c
   Glucosyl-galactosyl-glucosyl-inner-core-oligosaccharide-lipid-A min + UDP-alpha-D-glucose <-> Glucosyl-glucosyl-galactosyl-glucosyl-inner-core-oligosaccharide-lipid-A min + UDP  (cytosol)

14892. MNXR158141_c
   Core-oligosaccharide-lipid-A min + ADP <-> Glucosyl-glucosyl-galactosyl-glucosyl-inner-core-oligosaccharide-lipid-A min + ADP-L-glycero-beta-D-manno-heptose  (cytosol)

14893. MNXR104013_c
   ADP-L-glycero-beta-D-manno-heptose + ATP <-> ADP + ADP-L-glycero-D-manno-heptose-7-phosphate  (cytosol)

14894. MNXR123190_c
   alpha-Kdo-(2->4)-alpha-Kdo-(2->6)-lipid IVA + ADP-L-glycero-beta-D-manno-heptose <-> H(+) + heptosyl-Kdo2-lipid IVA + ADP  (cytosol)

14895. MNXR123205_c
   ADP-L-glycero-beta-D-manno-heptose + galactosyl-(glucosyl)3-(heptosyl)3-Kdo2-lipid A-bisphosphate <-> H(+) + ADP + lipid A-core oligosaccharide (E. coli K-12 core type)  (cytosol)

14896. MNXR118202_c
   O-polysaccharide + lipid A-core oligosaccharide (E. coli K-12 core type) <-> a lipopolysaccharide + H2O  (cytosol)

14897. MNXR123247_c
   H(+) + E. coli MLPS + di-trans,octa-cis-undecaprenyl diphosphate <-> 4,6-pyr-alpha-D-Gal-(1->4)-beta-D-GlcA-(1->3)-2-O-Ac-alpha-D-Gal-(1->3)-alpha-L-Fuc-(1->4)-3-O-Ac-alpha-L-Fuc-(1->3)-alpha-D-Glc-PP-Und + lipid A-core oligosaccharide (E. coli K-12 core type)  (cytosol)

14898. MNXR193738_c
   4,6-pyr-alpha-D-Gal-(1->4)-beta-D-GlcA-(1->3)-2-O-Ac-alpha-D-Gal-(1->3)-alpha-L-Fuc-(1->4)-3-O-Ac-alpha-L-Fuc-(1->3)-alpha-D-Glc-PP-Und + phosphate <-> alpha-D-Gal-(1->4)-beta-D-GlcA-(1->3)-2-O-Ac-alpha-D-Gal-(1->3)-alpha-L-Fuc-(1->4)-3-O-Ac-alpha-L-Fuc-(1->3)-alpha-D-Glc-PP-Und + phosphoenolpyruvate  (cytosol)

14899. MNXR193739_c
   H(+) + UDP + alpha-D-Gal-(1->4)-beta-D-GlcA-(1->3)-2-O-Ac-alpha-D-Gal-(1->3)-alpha-L-Fuc-(1->4)-3-O-Ac-alpha-L-Fuc-(1->3)-alpha-D-Glc-PP-Und <-> UDP-alpha-D-galactose + beta-D-GlcA-(1->3)-2-O-Ac-alpha-D-Gal-(1->3)-alpha-L-Fuc-(1->4)-3-O-Ac-alpha-L-Fuc-(1->3)-alpha-D-Glc-PP-Und  (cytosol)

14900. MNXR155771_c
   Digalactosyl-diacylglycerol(18:1(9Z)/16:0) + UDP <-> UDP-alpha-D-galactose + Monogalactosyldiacylglycerol (1-(9Z)-octadecenoyl,2-hexadecanoyl, 18:1(9Z)/16:0)  (cytosol)

14901. MNXR157928_c
   Cytoplasmic O antigen group O:17 repeat unit on undecaprenyl diphosphate carrier + 4 UDP <-> N-acetyl-alpha-D-glucosaminyl-di-trans,octa-cis-undecaprenyl diphosphate + 2 UDP-alpha-D-galactofuranose + UDP-alpha-D-galactose + UDP-N-acetyl-alpha-D-mannosaminouronate  (cytosol)

14902. MNXR157922_c
   Cytoplasmic O antigen group O:30 partial repeat unit (1) on undecaprenyl diphosphate carrier + UDP <-> N-acetyl-alpha-D-glucosaminyl-di-trans,octa-cis-undecaprenyl diphosphate + UDP-alpha-D-glucose  (cytosol)

14903. MNXR157923_c
   Cytoplasmic O antigen group O:48 partial repeat unit (2) on undecaprenyl diphosphate carrier + UDP <-> UDP-2,6-dideoxy-2-acetamidino-beta-L-galactose + N-acetyl-alpha-D-glucosaminyl-di-trans,octa-cis-undecaprenyl diphosphate  (cytosol)

14904. MNXR157943_c
   CDP-ribitol + UDP-2,6-dideoxy-2-acetamidino-beta-L-galactose + N-acetyl-alpha-D-glucosaminyl-di-trans,octa-cis-undecaprenyl diphosphate + UDP-alpha-D-galactose <-> Periplasmic O antigen group O:47 repeat unit on undecaprenyl diphosphate carrier + 2 UDP + CDP  (cytosol)

14905. MNXR159979_c
   Periplasmic O antigen group O:47 polysaccharide with a short chain length (15 repeat units) + 4 undecaprenyl diphosphate <-> 5 Periplasmic O antigen group O:47 repeat unit on undecaprenyl diphosphate carrier  (cytosol)

14906. MNXR119138_c
   H(+) + CDP + 1-(9Z-octadecenoyl)-sn-glycero-3-phosphate <-> CTP + 2-(9Z-octadecenoyl)-glycerol  (cytosol)

14907. MNXR118279_c
   H(+) + CTP + beta-D-fructose 6-phosphate <-> diphosphate + CDP-D-fructose  (cytosol)

14908. MNXR119125_c
   H(+) + CTP + 2-amino-4-phosphonobutanoate <-> diphosphate + CO2 + CMP-5'-3-(aminopropyl)phosphonate  (cytosol)

14909. MNXR119126_c
   CMP-5'-3-(aminopropyl)phosphonate + O2 + NADPH <-> CMP-5'-N-hydroxy-3-(aminopropyl)phosphonate + NADP(+) + H2O  (cytosol)

14910. MNXR119127_c
   acetyl-CoA + CMP-5'-N-hydroxy-3-(aminopropyl)phosphonate <-> CMP-5'-3-(N-acetyl-N-hydroxy)aminopropylphosphonate + CoA  (cytosol)

14911. MNXR119128_c
   CMP + FR 900098 <-> CMP-5'-3-(N-acetyl-N-hydroxy)aminopropylphosphonate + H2O  (cytosol)

14912. MNXR113983_c
   dTDP-beta-L-evernosamine + O2 + NADPH <-> dTDP-N-hydroxy-beta-L-evernosamine + NADP(+) + H2O  (cytosol)

14913. MNXR113984_c
   H(+) + dTDP-N-hydroxy-beta-L-evernosamine + O2 + NADPH <-> dTDP-2,3,6-trideoxy-3-C-methyl-4-O-methyl-3-nitroso-beta-L-arabino-hexopyranose + NADP(+) + 2 H2O  (cytosol)

14914. MNXR113985_c
   H(+) + dTDP-beta-L-evernosamine + 2 O2 + 2 NADPH <-> dTDP-2,3,6-trideoxy-3-C-methyl-4-O-methyl-3-nitroso-beta-L-arabino-hexopyranose + 2 NADP(+) + 3 H2O  (cytosol)

14915. MNXR119227_c
   dTDP-2,3,6-trideoxy-3-C-methyl-4-O-methyl-3-nitroso-beta-L-arabino-hexopyranose + a reduced unknown two electron carrier + O2 <-> dTDP-beta-L-evernitrose + Acceptor + H2O  (cytosol)

14916. MNXR167834_c
   dTDP-2,3,6-trideoxy-3-C-methyl-4-O-methyl-3-nitroso-beta-L-arabino-hexopyranose + AH2 + O2 <-> dTDP-beta-L-evernitrose + A + H2O  (cytosol)

14917. MNXR135550_c
   AH2 + cathasterone + O2 <-> A + teasterone + H2O  (cytosol)

14918. MNXR135563_c
   AH2 + O2 + campestanol <-> A + 6alpha-hydroxycampestanol + H2O  (cytosol)

14919. MNXR135564_c
   AH2 + O2 + typhasterol <-> A + castasterone + H2O  (cytosol)

14920. MNXR135648_c
   AH2 + (R)-6-hydroxynicotine <-> A + 3-(1-methylpyrrolidin-2-yl)pyridine + H2O  (cytosol)

14921. MNXR135676_c
   AH2 + Geranoyl-CoA <-> A + Citronellyl-CoA  (cytosol)

14922. MNXR136694_c
   2 AH2 + (R)-pantothenate <-> 2 A + pantothenol + H2O  (cytosol)

14923. MNXR136696_c
   3 AH2 + coproporphyrin III <-> 3 A + coproporphyrinogen III  (cytosol)

14924. MNXR136699_c
   AH2 + O2 + (S)-N-methylcoclaurine <-> (S)-3'-hydroxy-N-methylcoclaurine + A + H2O  (cytosol)

14925. MNXR109052_c
   Reduced acceptor + O2 + (S)-N-methylcoclaurine <-> (S)-3'-hydroxy-N-methylcoclaurine + Acceptor + H2O  (cytosol)

14926. MNXR134466_c
   (S)-3'-hydroxy-N-methylcoclaurine + H2O <-> O2 + (S)-N-methylcoclaurine  (cytosol)

14927. MNXR112003_c
   tubocurarine <-> (R)-N-methylcoclaurine + (S)-N-methylcoclaurine  (cytosol)

14928. MNXR148905_c
   berbamunine + [Oxidized NADPH---hemoprotein reductase] + 2 H2O <-> (R)-N-methylcoclaurine + [Reduced NADPH---hemoprotein reductase] + O2 + (S)-N-methylcoclaurine  (cytosol)

14929. MNXR148906_c
   berbamunine + an oxidized flavin + 2 H2O <-> (R)-N-methylcoclaurine + a reduced flavin + O2 + (S)-N-methylcoclaurine  (cytosol)

14930. MNXR148907_c
   H(+) + (R)-N-methylcoclaurine + O2 + NADPH + (S)-N-methylcoclaurine <-> berbamunine + NADP(+) + 2 H2O  (cytosol)

14931. MNXR187104_c
   berbamunine + Flavin + 2 H2O <-> (R)-N-methylcoclaurine + Reduced flavin + O2 + (S)-N-methylcoclaurine  (cytosol)

14932. MNXR149170_c
   (R)-N-methylcoclaurine + (S)-coclaurine + [Reduced NADPH---hemoprotein reductase] + O2 <-> [Oxidized NADPH---hemoprotein reductase] + 2'-norberbamunine + 2 H2O  (cytosol)

14933. MNXR147210_c
   4-hydroxybenzoate + [Oxidized NADPH---hemoprotein reductase] + H2O <-> benzoate + [Reduced NADPH---hemoprotein reductase] + O2  (cytosol)

14934. MNXR109702_c
   benzamide + H2O <-> benzoate + NH4(+)  (cytosol)

14935. MNXR109703_c
   benzoate + NH4(+) <-> benzonitrile + 2 H2O  (cytosol)

14936. MNXR109707_c
   benzamide <-> benzonitrile + H2O  (cytosol)

14937. MNXR111423_c
   benzonitrile <-> Thiobenzamide S,S-dioxide  (cytosol)

14938. MNXR111420_c
   benzoate + hydrogencarbonate <-> terephthalate + H2O  (cytosol)

14939. MNXR114834_c
   H(+) + ethylene glycol + terephthalate <-> 4-[(2-hydroxyethoxy)carbonyl]benzoate + H2O  (cytosol)

14940. MNXR169378_c
   (ethylene terephthalate)(n) + H2O <-> (ethylene terephthalate)(n-1) + 4-[(2-hydroxyethoxy)carbonyl]benzoate  (cytosol)

14941. MNXR183623_c
   4-[(2-hydroxyethoxy)carbonyl]benzoate <-> H2O  (cytosol)

14942. MNXR195232_c
   H(+) + ethylene glycol + 4-[(2-hydroxyethoxy)carbonyl]benzoate <-> bis-(2-hydroxyethyl) terephthalate + H2O  (cytosol)

14943. MNXR115792_c
   4-carboxybenzaldehyde + NAD(+) + H2O <-> 2 H(+) + NADH + terephthalate  (cytosol)

14944. MNXR116568_c
   H(+) + diphosphate + N-benzoyl-L-glutamate + AMP <-> benzoate + ATP + L-glutamate  (cytosol)

14945. MNXR116821_c
   H(+) + benzoate + benzyl alcohol <-> benzyl benzoate + H2O  (cytosol)

14946. MNXR112947_c
   benzoyl-CoA + benzyl alcohol <-> benzyl benzoate + CoA  (cytosol)

14947. MNXR117445_c
   benzyl benzoate <-> benzyl 1-hydroxy-6-oxocyclohex-2-ene-1-carboxylate  (cytosol)

14948. MNXR117441_c
   a reduced unknown two electron carrier + O2 + benzyl 1-hydroxy-6-oxocyclohex-2-ene-1-carboxylate <-> Acceptor + (2-hydroxyphenyl)methyl 1-hydroxy-6-oxocyclohex-2-ene-1-carboxylate + H2O  (cytosol)

14949. MNXR108395_c
   Reduced acceptor + 3-Oxo-Delta1-steroid <-> 3-Oxosteroid + Acceptor  (cytosol)

14950. MNXR113764_c
   H(+) + NADH + 3-Oxosteroid <-> 3alpha-Hydroxysteroid + NAD(+)  (cytosol)

14951. MNXR111067_c
   H(+) + NADH + campest-4-en-3-one <-> campest-4-en-3beta-ol + NAD(+)  (cytosol)

14952. MNXR143608_c
   campest-4-en-3beta-ol <-> campesterol  (cytosol)

14953. MNXR144016_c
   H(+) + crinosterol + NADPH <-> NADP(+) + campesterol  (cytosol)

14954. MNXR113993_c
   H(+) + (E)-4-hydroxyphenylacetaldehyde oxime + O2 + L-cysteine + NADPH <-> NADP(+) + S-(Hydroxyphenylacetothiohydroximoyl)-L-cysteine + 2 H2O  (cytosol)

14955. MNXR114043_c
   3-hydroxy-5-methyl-1-naphthoate + NADP(+) + H2O <-> H(+) + 5-methyl-1-naphthoate + O2 + NADPH  (cytosol)

14956. MNXR114424_c
   7 H(+) + acetyl-CoA + 5 malonyl-CoA + 3 NADPH <-> 5 CO2 + 5-methyl-1-naphthoate + 3 NADP(+) + 6 CoA + 4 H2O  (cytosol)

14957. MNXR114048_c
   (R)-2-methylpyrrolidine + NADP(+) <-> H(+) + 2-methyl-1-pyrroline + NADPH  (cytosol)

14958. MNXR114104_c
   H(+) + L-rhamnono-1,4-lactone + NADPH <-> NADP(+) + L-rhamnopyranose  (cytosol)